One subsystem of MGYG000309618.gff (ParkinsonLab/ChickenGIT_modeling), a genome-scale metabolic model of an organism or community that the file does not name: 3 reactions and 1 gene.

1. 3-oxoadipate:NAD+ oxidoreductase, EC 1.3.1.32
   H+ + NADH + Maleylacetate -> NAD + 3-Oxoadipate  (cytosol)
   Genes: MGYG000309618_13_11681_13138

2. 3-oxoadipate:NADP+ oxidoreductase, EC 1.3.1.32
   H+ + NADPH + Maleylacetate -> NADP + 3-Oxoadipate  (cytosol)
   Genes: MGYG000309618_13_11681_13138

3. maleylacetate reductase, EC 1.3.1.32
   H+ + NADH + 5-Methylmaleylacetate -> NAD + 2-Methyl-3-oxoadipate  (cytosol)
   Genes: MGYG000309618_13_11681_13138

Subsystem: pentachlorophenol degradation